Peptide metabolism in Staphylococcus aureus subsp aureus MW2
Subsystem of AGORA2 Staphylococcus aureus subsp aureus MW2, a genome-scale metabolic model of Staphylococcus aureus subsp aureus MW2, version 2.01. It holds 18 reactions and 3 genes.

- L-alanyl-L-aspartate + H2O ⇌ L-alanine + L-aspartate in the cytosol. Hydrolysis of L-alanyl-L-aspartate (EC 3.4.11.23), encoded by MW_RS09950 or MW_RS04460 or MW_RS07930.
- L-alanyl-L-glutamine + H2O ⇌ L-alanine + L-glutamine in the cytosol. Hydrolysis of L-alanyl-L-glutamine (EC 3.4.11.23), encoded by MW_RS09950 or MW_RS04460 or MW_RS07930.
- L-alanyl-L-glutamate + H2O ⇌ L-alanine + L-glutamate in the cytosol. Hydrolysis of L-alanyl-L-glutamate (EC 3.4.11.23), encoded by MW_RS09950 or MW_RS04460 or MW_RS07930.
- L-alanylglycine + H2O ⇌ L-alanine + Glycine in the cytosol. Hydrolysis of L-alanylglycine (EC 3.4.11.23), encoded by MW_RS09950 or MW_RS04460 or MW_RS07930.
- L-alanyl-L-histidine + H2O ⇌ L-alanine + L-histidine in the cytosol. Hydrolysis of L-alanyl-L-histidine (EC 3.4.11.23), encoded by MW_RS09950 or MW_RS04460 or MW_RS07930.
- L-alanyl-L-leucine + H2O ⇌ L-alanine + L-leucine in the cytosol. Hydrolysis of L-alanyl-L-leucine (EC 3.4.11.23), encoded by MW_RS09950 or MW_RS04460 or MW_RS07930.
- L-alanyl-L-threonine + H2O ⇌ L-alanine + L-threonine in the cytosol. Hydrolysis of L-alanyl-L-threonine (EC 3.4.11.23), encoded by MW_RS09950 or MW_RS04460 or MW_RS07930.
- H2O + L-methionyl-L-alanine ⇌ L-alanine + L-methionine in the cytosol. Hydrolysis of L-methionyl-L-alanine (EC 3.4.11.23), encoded by MW_RS09950 or MW_RS04460 or MW_RS07930.
- Glycyl-L-methionine + H2O ⇌ Glycine + L-methionine in the cytosol. Hydrolysis of Glycyl-L-methionine (EC 3.4.11.23), encoded by MW_RS09950 or MW_RS04460 or MW_RS07930.
- Glycyl-L-asparagine + H2O ⇌ L-asparagine + Glycine in the cytosol. Hydrolysis of Glycyl-L-asparagine (EC 3.4.11.23), encoded by MW_RS09950 or MW_RS04460 or MW_RS07930.
- Glycyl-L-aspartate + H2O ⇌ L-aspartate + Glycine in the cytosol. Hydrolysis of Glycyl-L-aspartate (EC 3.4.11.23), encoded by MW_RS09950 or MW_RS04460 or MW_RS07930.
- Glycyl-L-glutamine + H2O ⇌ L-glutamine + Glycine in the cytosol. Hydrolysis of Glycyl-L-glutamine (EC 3.4.11.23), encoded by MW_RS09950 or MW_RS04460 or MW_RS07930.
- Glycyl-L-glutamate + H2O ⇌ L-glutamate + Glycine in the cytosol. Hydrolysis of Glycyl-L-glutamate (EC 3.4.11.23), encoded by MW_RS09950 or MW_RS04460 or MW_RS07930.
- Glycylleucine + H2O ⇌ Glycine + L-leucine in the cytosol. Hydrolysis of Glycylleucine (EC 3.4.11.2), encoded by MW_RS09950 or MW_RS04460 or MW_RS07930.
- Glycylphenylalanine + H2O ⇌ Glycine + L-phenylalanine in the cytosol. Hydrolysis of Glycylphenylalanine (EC 3.4.11.2), encoded by MW_RS09950 or MW_RS04460 or MW_RS07930.
- Glycylproline + H2O ⇌ Glycine + L-proline in the cytosol. Hydrolysis of Prolylglycine (EC 3.4.13.18), encoded by MW_RS09950 or MW_RS04460 or MW_RS07930.
- Glycyl-L-tyrosine + H2O ⇌ Glycine + L-tyrosine in the cytosol. Hydrolysis of Glycyl-L-tyrosine (EC 3.4.11.23), encoded by MW_RS09950 or MW_RS04460 or MW_RS07930.
- Gly-Cys + H2O → L-cysteine + Glycine in the cytosol. Gly-Cys aminopeptidase, encoded by MW_RS09950 or MW_RS04460 or MW_RS07930.

Genes: MW_RS09950, MW_RS04460, MW_RS07930